Citrate cycle (TCA cycle) in Streptococcus pyogenes serotype M12 (strain MGAS9429)
Subsystem of Path2Models BMID000000140407, a genome-scale metabolic model of Streptococcus pyogenes serotype M12 (strain MGAS9429). It holds 18 reactions and 13 genes.
The model assigns no subsystems; reactions are grouped by the KEGG pathway of their KEGG reaction, so a group may be only a fragment of its pathway. Arrows are two-way because the pipeline did not curate directions.

- H(+) + oxalatosuccinate(3-) <-> CO(2) + 2-oxoglutarate in the intracellular. oxalosuccinate carboxy-lyase (2-oxoglutarate-forming) (EC 1.1.1.41, 1.1.1.42, 4.1.1.-), no gene assigned.
- 2 H(+) + CO(2) + 2 reduced ferredoxin + succinyl-CoA(5-) <-> CoA + 2 oxidized ferredoxin + 2-oxoglutarate in the intracellular. 2-oxoglutarate:ferredoxin oxidoreductase (decarboxylating) (EC 1.2.7.3), encoded by MGAS9429_Spy0869.
- 2 H(+) + 2-oxoglutarate + Thiamine diphosphate <-> CO(2) + 3-Carboxy-1-hydroxypropyl-ThPP in the intracellular. R00621 (EC 1.2.4.2), encoded by MGAS9429_Spy0869.
- [Dihydrolipoyllysine-residue succinyltransferase] S-succinyldihydrolipoyllysine + Thiamine diphosphate <-> 3-Carboxy-1-hydroxypropyl-ThPP + Enzyme N6-(lipoyl)lysine in the intracellular. R03316 (EC 1.2.4.2), encoded by MGAS9429_Spy0869.
- H(+) + [Dihydrolipoyllysine-residue acetyltransferase] S-acetyldihydrolipoyllysine + Thiamine diphosphate <-> 2-Hydroxyethyl-ThPP + Enzyme N6-(lipoyl)lysine in the intracellular. R03270 (EC 1.2.4.1), encoded by MGAS9429_Spy0865 or MGAS9429_Spy0866 or MGAS9429_Spy0867 or MGAS9429_Spy0869.
- H(+) + H(+) + pyruvate + Thiamine diphosphate <-> CO(2) + 2-Hydroxyethyl-ThPP in the intracellular. pyruvate:thiamin diphosphate acetaldehydetransferase (decarboxylating) (EC 1.2.4.1, 2.2.1.6, 4.1.1.1), encoded by MGAS9429_Spy0865 or MGAS9429_Spy0866 or MGAS9429_Spy0867 or MGAS9429_Spy0869 or MetaCyc_GHLY_925_MONOMER or MetaCyc_GHLY_926_MONOMER.
- H(+) + CO(2) + reduced ferredoxin + acetyl-CoA(4-) <-> CoA + oxidized ferredoxin + pyruvate in the intracellular. pyruvate:ferredoxin 2-oxidoreductase (CoA-acetylating) (EC 1.2.7.-, 1.2.7.1), encoded by MGAS9429_Spy0865 or MGAS9429_Spy0866 or MGAS9429_Spy0867 or MGAS9429_Spy0869 or MGAS9429_Spy1574 or MGAS9429_Spy1752 or MGAS9429_Spy1753.
- pyruvate + ATP + bicarbonate <-> H(+) + oxaloacetate + ADP + phosphate in the intracellular. Pyruvate:carbon-dioxide ligase (ADP-forming) (EC 6.4.1.1), encoded by MGAS9429_Spy1011.
- CO(2) + ADP + phosphoenolpyruvate <-> ATP + oxaloacetate in the intracellular. ATP:oxaloacetate carboxy-lyase (transphosphorylating;phosphoenolpyruvate-forming) (EC 4.1.1.49), encoded by MGAS9429_Spy0495.
- H(+) + oxaloacetate + GTP <-> CO(2) + GDP(2-) + phosphoenolpyruvate in the intracellular. GTP:oxaloacetate carboxy-lyase (adding GTP;phosphoenolpyruvate-forming) (EC 4.1.1.32), encoded by MGAS9429_Spy0495.
- H(+) + CO(2) + phosphoenolpyruvate + IDP <-> ITP(3-) + oxaloacetate in the intracellular. ITP:oxaloacetate carboxy-lyase (adding ITP; phosphoenolpyruvate-forming) (EC 4.1.1.32, 4.1.1.49), encoded by MGAS9429_Spy0495.
- H(+) + NADH(2-) + oxaloacetate <-> NAD(+) + (S)-malate in the intracellular. (S)-malate:NAD+ oxidoreductase (EC 1.1.1.299, 1.1.1.37, 1.1.1.38), encoded by MetaCyc_GHLY_1050_MONOMER.
- H2O + fumarate(2-) <-> (S)-malate in the intracellular. (S)-malate hydro-lyase (fumarate-forming) (EC 4.2.1.2), encoded by MetaCyc_GHLY_68_MONOMER.
- H(+) + NADH(2-) + Enzyme N6-(lipoyl)lysine <-> dihydrolipoylprotein + NAD(+) in the intracellular. enzyme N6-(dihydrolipoyl)lysine:NAD+ oxidoreductase (EC 1.8.1.4), encoded by MGAS9429_Spy0869 or MGAS9429_Spy0865 or MGAS9429_Spy0866 or MGAS9429_Spy0867.
- dihydrolipoylprotein + acetyl-CoA(4-) <-> CoA + [Dihydrolipoyllysine-residue acetyltransferase] S-acetyldihydrolipoyllysine in the intracellular. acetyl-CoA:enzyme N6-(dihydrolipoyl)lysine S-acetyltransferase (EC 2.3.1.12), encoded by MGAS9429_Spy0867 or MGAS9429_Spy0865 or MGAS9429_Spy0866 or MGAS9429_Spy0869.
- dihydrolipoylprotein + succinyl-CoA(5-) <-> CoA + [Dihydrolipoyllysine-residue succinyltransferase] S-succinyldihydrolipoyllysine in the intracellular. succinyl-CoA:enzyme N6-(dihydrolipoyl)lysine S-succinyltransferase (EC 2.3.1.61), encoded by MGAS9429_Spy0869.
- H2O + acetyl-CoA(4-) + oxaloacetate <-> H(+) + CoA + citrate in the intracellular. acetyl-CoA:oxaloacetate C-acetyltransferase (thioester-hydrolysing) (EC 2.3.3.1, 2.3.3.3, 4.1.3.7), no gene assigned.
- H2O + cis-aconitate(3-) <-> citrate in the intracellular. citrate hydro-lyase (cis-aconitate-forming) (EC 4.2.1.3, 4.2.1.4), no gene assigned.

Genes: MGAS9429_Spy0865, MGAS9429_Spy0866, MGAS9429_Spy0867, MGAS9429_Spy0869, MetaCyc_GHLY_925_MONOMER, MetaCyc_GHLY_926_MONOMER, MGAS9429_Spy1574, MGAS9429_Spy1752, MGAS9429_Spy1753, MGAS9429_Spy0495, MGAS9429_Spy1011, MetaCyc_GHLY_1050_MONOMER, MetaCyc_GHLY_68_MONOMER